One subsystem of AGORA2 Helicobacter pylori UM007, a genome-scale metabolic model of Helicobacter pylori UM007, version 2.01: 21 reactions and 20 genes.
Reactions are grouped by the subsystem they have in other AGORA2 strains.

1. Acetyl Coenzyme A Synthetase, EC 6.2.1.1
   Acetate + ATP + CoA → Acetyl-CoA + AMP + Diphosphate  (cytoplasm)
   Genes: WP_024115943.1 or H266_RS0105315

2. pyruvate dehydrogenase (dihydrolipoamide) reversible, EC 2.3.1.12
   S-Acetyldihydrolipoamide + CoA ⇌ Acetyl-CoA + dihydrolipoamide  (cytoplasm)

3. pyruvate dehydrogenase (dihydrolipoamide dehydrogenase), EC 1.8.1.4
   dihydrolipoamide + NAD+ → H+ + lipoamide + NADH  (cytoplasm)

4. pyruvate dehydrogenase (lipoamide), EC 1.2.4.1
   H+ + lipoamide + Pyruvate → S-Acetyldihydrolipoamide + CO2  (cytoplasm)

5. alcohol dehydrogenase (ethanol), EC 1.1.1.1, 1.1.1.71
   Ethanol + NAD+ ⇌ Acetaldehyde + H+ + NADH  (cytoplasm)
   Genes: H266_RS0107120 or H266_RS0107120

6. Enolase, EC 4.2.1.11
   D-Glycerate 2-phosphate ⇌ H2O + Phosphoenolpyruvate  (cytoplasm)
   Genes: 1287063.3.813_3.peg

7. Fructose-Bisphosphate Aldolase, EC 4.1.2.13
   D-Fructose 1,6-bisphosphate ⇌ Dihydroxyacetone phosphate + Glyceraldehyde 3-phosphate  (cytoplasm)
   Genes: 1287063.3.212_5.peg

8. Triose-Phosphate Isomerase, EC 5.3.1.1
   Dihydroxyacetone phosphate ⇌ Glyceraldehyde 3-phosphate  (cytoplasm)
   Genes: 1287063.3.234_45.peg

9. Glyceraldehyde-3-Phosphate Dehydrogenase, EC 1.2.1.12, 1.2.1.59
   Glyceraldehyde 3-phosphate + NAD+ + phosphate ⇌ 3-Phospho-D-glyceroyl phosphate + H+ + NADH  (cytoplasm)
   Genes: 1287063.3.1123_11.peg or 1287063.3.1258_11.peg

10. Diphosphoglyceromutase, EC 5.4.2.4
   3-Phospho-D-glyceroyl phosphate ⇌ 2,3-bisphosphonato-D-glycerate(5-) + H+  (cytoplasm)
   Genes: H266_RS0103475

11. Phosphoglycerate Kinase, EC 2.7.2.3
   3-Phospho-D-glycerate + ATP ⇌ 3-Phospho-D-glyceroyl phosphate + ADP  (cytoplasm)
   Genes: 1287063.3.1259_30.peg

12. Fructose-Bisphosphatase, EC 3.1.3.11
   D-Fructose 1,6-bisphosphate + H2O → D-Fructose 6-phosphate + phosphate  (cytoplasm)
   Genes: 1287063.3.988_8.peg

13. beta-D-Glucose 6-phosphate ketol-isomerase, EC 5.3.1.9
   beta-D-glucose 6-phosphate ⇌ D-Fructose 6-phosphate  (cytoplasm)
   Genes: WP_024115667.1 or H266_RS0103210

14. Glucose-6-Phosphate Isomerase, EC 5.3.1.9
   D-Glucose 6-phosphate ⇌ D-Fructose 6-phosphate  (cytoplasm)
   Genes: 1287063.3.630_27.peg

15. Hexokinase (D-Glucose:ATP), EC 2.7.1.1, 2.7.1.2
   ATP + D-glucose → ADP + D-Glucose 6-phosphate + H+  (cytoplasm)
   Genes: WP_024116196.1 or H266_RS0107115

16. alpha-D-Glucose 6-phosphate ketol-isomerase, EC 5.3.1.9
   D-Glucose 6-phosphate ⇌ beta-D-glucose 6-phosphate  (cytoplasm)
   Genes: WP_024115667.1 or H266_RS0103210

17. Phosphoglucomutase, EC 5.4.2.2, 5.4.2.5, 5.4.2.8
   D-Glucose 1-phosphate ⇌ D-Glucose 6-phosphate  (cytoplasm)
   Genes: H266_RS0103475

18. ATPD-glucose 6-phosphotransferase, EC 2.7.1.1
   ATP + beta D-glucose → ADP + beta-D-glucose 6-phosphate + H+  (cytoplasm)
   Genes: WP_024116196.1 or H266_RS0107115

19. Phosphofructokinase, EC 2.7.1.11
   ATP + D-Tagatose 6-phosphate → ADP + H+ + D-Tagatose 1,6-biphosphate  (cytoplasm)
   Genes: WP_025455418.1

20. Phosphoglycerate Mutase, EC 5.4.2.1, 5.4.2.11, 5.4.2.12
   D-Glycerate 2-phosphate ⇌ 3-Phospho-D-glycerate  (cytoplasm)
   Genes: 1287063.3.412_34.peg

21. phosphoenolpyruvate synthase, EC 2.7.9.2
   ATP + H2O + Pyruvate → AMP + 2 H+ + Phosphoenolpyruvate + phosphate  (cytoplasm)
   Genes: WP_017281506.1 or H266_RS0106635

Subsystem: Glycolysis/gluconeogenesis